Energy Metabolism in Clostridium acetobutylicum ATCC 824
Subsystem of Clostridium acetobutylicum ATCC 824 (jmcamza/biotech-strains-gems), a genome-scale metabolic model of Clostridium acetobutylicum ATCC 824. It holds 5 reactions and 6 genes.
The model file names no subsystems; reactions are grouped by the subsystem or pathway that their identifiers have in BiGG, VMH, KEGG or MetaCyc, so a group may be only a fragment of its pathway.

reaction | equation | compartment | EC | gene rule | PMID
Quinon:iron(III) oxidoreductase | 2 Fe3+ [extracellular space] + Ubiquinol [cytosol] => 2 Fe2+ [extracellular space] + 2 H+ [extracellular space] + Ubiquinone [cytosol] | several | - | - | -
NAD:FAD oxidoreductase | FADH2 + 2 NAD+ + Ferredoxin (reduced form 4:2) <=> FAD + 2 NADH + Ferredoxin (oxidized form 4:2) | cytosol | - | NP_349315.1 and NP_349316.1 | -
NADH dehydrogenase | 3 H+ [cytosol] + NADH [cytosol] + Ubiquinone [cytosol] => NAD+ [cytosol] + 2 H+ [extracellular space] + Ubiquinol [cytosol] | several | - | NP_346675.1 | -
Rubredoxin oxidoreductase | NADH + 2 Rubredoxin oxidized => H+ + NAD+ + 2 Rubredoxin reduced | cytosol | - | - | -
Rubredoxin oxygen reductase | 4 H+ + O2 + 4 Rubredoxin reduced => 2 H2O + 4 Rubredoxin oxidized | cytosol | - | (NP_349063.1 and NP_349382.1) or (NP_349063.1 and NP_350181.1) | -

Genes: NP_349315.1, NP_349316.1, NP_346675.1, NP_349063.1, NP_349382.1, NP_350181.1